One subsystem of Model Exported from COBRA Toolbox (emilpaulitz/PCM), a genome-scale metabolic model of Arabidopsis thaliana: 18 reactions and 1 gene.

- 2 H2O, water [chloroplast] + [GL0501] MGDG(16:1(7Z)/16:1(7Z)) [chloroplastMembrane] -> 2 H+, proton [chloroplast] + 3-beta-D-Galactosyl-sn-glycerol [chloroplast] + 2 [FA0101] FA 16:1(7Z) [chloroplastMembrane]. galactolipase (EC 3.1.1.26), encoded by LOC100835052.
- 2 H2O, water [chloroplast] + [GL0501] MGDG(18:3(9Z,12Z,15Z)/16:2(7Z,10Z)), prokaryotic [chloroplastMembrane] -> 2 H+, proton [chloroplast] + 3-beta-D-Galactosyl-sn-glycerol [chloroplast] + [FA0101] FA 16:2(7Z,10Z) [chloroplastMembrane] + [FA0101] FA 18:3(9Z,12Z,15Z) [chloroplastMembrane]. galactolipase (EC 3.1.1.26), encoded by LOC100835052.
- 2 H2O, water [chloroplast] + [GL0501] MGDG(18:3(9Z,12Z,15Z)/16:3(7Z,10Z,13Z)), prokaryotic [chloroplastMembrane] -> 2 H+, proton [chloroplast] + 3-beta-D-Galactosyl-sn-glycerol [chloroplast] + [FA0101] FA 16:3(7Z,10Z,13Z) [chloroplastMembrane] + [FA0101] FA 18:3(9Z,12Z,15Z) [chloroplastMembrane]. galactolipase (EC 3.1.1.26), encoded by LOC100835052.
- 2 H2O, water [chloroplast] + [GL0501] MGDG(18:2(9Z,12Z)/18:2(9Z,12Z)) [chloroplastMembrane] -> 2 H+, proton [chloroplast] + 3-beta-D-Galactosyl-sn-glycerol [chloroplast] + 2 [FA0101] FA 18:2(9Z,12Z) [chloroplastMembrane]. galactolipase (EC 3.1.1.26), encoded by LOC100835052.
- 2 H2O, water [chloroplast] + [GL0501] MGDG(18:2(9Z,12Z)_18:3(9Z,12Z,15Z)) [chloroplastMembrane] -> 2 H+, proton [chloroplast] + 3-beta-D-Galactosyl-sn-glycerol [chloroplast] + [FA0101] FA 18:2(9Z,12Z) [chloroplastMembrane] + [FA0101] FA 18:3(9Z,12Z,15Z) [chloroplastMembrane]. galactolipase (EC 3.1.1.26), encoded by LOC100835052.
- 2 H2O, water [chloroplast] + [GL0501] MGDG(18:3(9Z,12Z,15Z)/18:3(9Z,12Z,15Z)) [chloroplastMembrane] -> 2 H+, proton [chloroplast] + 3-beta-D-Galactosyl-sn-glycerol [chloroplast] + 2 [FA0101] FA 18:3(9Z,12Z,15Z) [chloroplastMembrane]. galactolipase (EC 3.1.1.26), encoded by LOC100835052.
- 2 H2O, water [chloroplast] + [GL0501] MGDG(16:1(7Z)/16:2(7Z,10Z)) [chloroplastMembrane] -> 2 H+, proton [chloroplast] + 3-beta-D-Galactosyl-sn-glycerol [chloroplast] + [FA0101] FA 16:1(7Z) [chloroplastMembrane] + [FA0101] FA 16:2(7Z,10Z) [chloroplastMembrane]. galactolipase (EC 3.1.1.26), encoded by LOC100835052.
- 2 H2O, water [chloroplast] + [GL0501] MGDG(16:2(7Z,10Z)/16:2(7Z,10Z)) [chloroplastMembrane] -> 2 H+, proton [chloroplast] + 3-beta-D-Galactosyl-sn-glycerol [chloroplast] + 2 [FA0101] FA 16:2(7Z,10Z) [chloroplastMembrane]. galactolipase (EC 3.1.1.26), encoded by LOC100835052.
- 2 H2O, water [chloroplast] + [GL0501] MGDG(16:2(7Z,10Z)/16:3(7Z,10Z,13Z)) [chloroplastMembrane] -> 2 H+, proton [chloroplast] + 3-beta-D-Galactosyl-sn-glycerol [chloroplast] + [FA0101] FA 16:2(7Z,10Z) [chloroplastMembrane] + [FA0101] FA 16:3(7Z,10Z,13Z) [chloroplastMembrane]. galactolipase (EC 3.1.1.26), encoded by LOC100835052.
- 2 H2O, water [chloroplast] + [GL0501] MGDG(18:1(9Z)/16:1(7Z)), prokaryotic [chloroplastMembrane] -> 2 H+, proton [chloroplast] + 3-beta-D-Galactosyl-sn-glycerol [chloroplast] + [FA0101] FA 16:1(7Z) [chloroplastMembrane] + [FA0101] FA 18:1(9Z) [chloroplast]. galactolipase (EC 3.1.1.26), encoded by LOC100835052.
- 2 H2O, water [chloroplast] + [GL0501] MGDG(18:2(9Z,12Z)/16:1(7Z)), prokaryotic [chloroplastMembrane] -> 2 H+, proton [chloroplast] + 3-beta-D-Galactosyl-sn-glycerol [chloroplast] + [FA0101] FA 16:1(7Z) [chloroplastMembrane] + [FA0101] FA 18:2(9Z,12Z) [chloroplastMembrane]. galactolipase (EC 3.1.1.26), encoded by LOC100835052.
- 2 H2O, water [chloroplast] + [GL0501] MGDG(18:1(9Z)/16:2(7Z,10Z)), prokaryotic [chloroplastMembrane] -> 2 H+, proton [chloroplast] + 3-beta-D-Galactosyl-sn-glycerol [chloroplast] + [FA0101] FA 16:2(7Z,10Z) [chloroplastMembrane] + [FA0101] FA 18:1(9Z) [chloroplast]. galactolipase (EC 3.1.1.26), encoded by LOC100835052.
- 2 H2O, water [chloroplast] + [GL0501] MGDG(18:2(9Z,12Z)/16:2(7Z,10Z)), prokaryotic [chloroplastMembrane] -> 2 H+, proton [chloroplast] + 3-beta-D-Galactosyl-sn-glycerol [chloroplast] + [FA0101] FA 16:2(7Z,10Z) [chloroplastMembrane] + [FA0101] FA 18:2(9Z,12Z) [chloroplastMembrane]. galactolipase (EC 3.1.1.26), encoded by LOC100835052.
- 2 H2O, water [chloroplast] + [GL0501] MGDG(18:2(9Z,12Z)/16:3(7Z,10Z,13Z)), prokaryotic [chloroplastMembrane] -> 2 H+, proton [chloroplast] + 3-beta-D-Galactosyl-sn-glycerol [chloroplast] + [FA0101] FA 16:3(7Z,10Z,13Z) [chloroplastMembrane] + [FA0101] FA 18:2(9Z,12Z) [chloroplastMembrane]. galactolipase (EC 3.1.1.26), encoded by LOC100835052.
- [FA0706] 16:0-acp [Hexadecanoyl-[acyl-carrier-protein]] [chloroplast] + [GL0201] DG(16:0/16:0) [chloroplastMembrane] -> holo-[acyl-carrier-protein] [chloroplast] + [GL0301] TG(16:0/16:0/16:0) [plastoglobuli]. phytyl ester synthase (EC 2.3.1.-), no gene assigned.
- [FA0706] 16:0-acp [Hexadecanoyl-[acyl-carrier-protein]] [chloroplast] + [GL0201] DG(18:2(9Z,12Z)/18:2(9Z,12Z)) [chloroplastMembrane] -> holo-[acyl-carrier-protein] [chloroplast] + [GL0301] TG(18:2(9Z,12Z)/18:2(9Z,12Z)/16:0) [plastoglobuli]. phytyl ester synthase (EC 2.3.1.-), no gene assigned.
- [FA0706] 18:0-acp [Stearoyl-(acyl-carrier-protein)] [chloroplast] + [GL0201] DG(16:0/16:0) [chloroplastMembrane] -> holo-[acyl-carrier-protein] [chloroplast] + [GL0301] TG(16:0/16:0/18:0) [plastoglobuli]. phytyl ester synthase (EC 2.3.1.-), no gene assigned.
- [FA0706] 18:0-acp [Stearoyl-(acyl-carrier-protein)] [chloroplast] + [GL0201] DG(18:2(9Z,12Z)/18:2(9Z,12Z)) [chloroplastMembrane] -> holo-[acyl-carrier-protein] [chloroplast] + [GL0301] TG(18:2(9Z,12Z)/18:2(9Z,12Z)/18:0) [plastoglobuli]. phytyl ester synthase (EC 2.3.1.-), no gene assigned.

Subsystem: lipid remodeling, cold stress